Lactobacillus salivarius strain JCM 1042 (Tjmoutinho/Lactobacillus): Porphyrin and chlorophyll metabolism
Organism: Ligilactobacillus salivarius
16 reactions and 2 genes.
The model file names no subsystems; reactions are grouped by the subsystem or pathway that their identifiers have in BiGG, VMH, KEGG or MetaCyc, so a group may be only a fragment of its pathway.

1. cobyrinate:L-glutamine amido-ligase (ADP-forming), EC 6.3.5.11
   2 H2O + 2 ATP + 2 L-Glutamine + Cobyrinate ⇌ 2 ADP + 2 Phosphate + 2 L-Glutamate + 2 H+ + Cob(II)yrinate diamide  (cytosol)
   Genes: 1624__SBML_DOT6SBML_DOT__peg_._29

2. L-Glutamate:tRNA(Glu) ligase (AMP-forming), EC 6.1.1.17, 6.1.1.24
   ATP + L-Glutamate + tRNA-Glu → PPi + AMP + H+ + L-Glutamyl-tRNA-Glu  (cytosol)
   Genes: 1624__SBML_DOT6SBML_DOT__peg_._839

3. Fe(II):oxygen oxidoreductase, EC 1.16.3.1
   2 H2O + 4 fe3 → O2 + 4 H+ + 4 Fe2+  (cytosol)

4. S-Adenosyl-L-methionine:uroporphyrin-III C-methyltransferase, EC 4.99.1.4
   Sirohydrochlorin + Fe2+ → 2 H+ + Siroheme  (cytosol)

5. ATP:cobinamide Cobeta-adenosyltransferase, EC 2.5.1.17
   ATP + H+ + Cobinamide → Triphosphate + Adenosyl cobinamide  (cytosol)

6. Adenosyl cobinamide kinase, EC 2.7.1.156
   ATP + Adenosyl cobinamide → ADP + H+ + Adenosyl cobinamide phosphate  (cytosol)

7. Adenosyl cobinamide phosphate guanyltransferase, EC 2.7.7.62
   GTP + Adenosyl cobinamide phosphate → PPi + H+ + Adenosylcobinamide-GDP  (cytosol)

8. Adenosylcobalamin 5'-phosphate synthase, EC 2.7.8.26
   alpha-Ribazole + Adenosylcobinamide-GDP → H+ + GMP + Calomide  (cytosol)

9. protoheme ferro-lyase (protoporphyrin-forming), EC 4.99.1.1
   Heme + 2 H+ → Protoporphyrin + Fe2+  (cytosol)

10. Protoporphyrinogen-IX:oxygen oxidoreductase, EC 1.3.3.4
   6 H2O + 2 Protoporphyrin → 3 O2 + 2 ProtoporphyrinogenIX  (cytosol)

11. Coproporphyrinogen:oxygen oxidoreductase(decarboxylating), EC 1.3.3.3
   2 H2O + 2 CO2 + ProtoporphyrinogenIX → O2 + 2 H+ + CoproporphyrinogenIII  (cytosol)

12. Uroporphyrinogen-III carboxy-lyase, EC 4.1.1.37
   4 CO2 + CoproporphyrinogenIII → 4 H+ + UroporphyrinogenIII  (cytosol)

13. S-Adenosyl-L-methionine:uroporphyrin-III C-methyltransferase, EC 2.1.1.107
   2 S-Adenosyl-L-methionine + UroporphyrinogenIII → 2 S-Adenosyl-homocysteine + H+ + Precorrin 2  (cytosol)

14. S-Adenosyl-L-methionine:uroporphyrin-III C-methyltransferase, EC 1.3.1.76
   NAD + Precorrin 2 → NADH + 2 H+ + Sirohydrochlorin  (cytosol)

15. Nicotinate-nucleotide:dimethylbenzimidazole phospho-D-ribosyltransferase, EC 2.4.2.21
   Nicotinate ribonucleotide + Dimethylbenzimidazole → H+ + Niacin + alpha-Ribazole 5'-phosphate  (cytosol)

16. alpha-ribazole 5-phosphate phosphatase, EC 3.1.3.73
   H2O + alpha-Ribazole 5'-phosphate → Phosphate + alpha-Ribazole  (cytosol)

Genes: 1624__SBML_DOT6SBML_DOT__peg_._839, 1624__SBML_DOT6SBML_DOT__peg_._29